One subsystem of all_models_refined (auz107/DS_Lab), a genome-scale metabolic model of Clostridium beijerinckii: 3 reactions and 4 genes.

- asp-L + gtp + imp -> dcamp + gdp + 2 h + pi in the cytosol. Adenylosuccinate synthase (EC 6.3.4.4), encoded by Cbei_2082 or Cbei_5074.
- dcamp -> amp + fum in the cytosol. ADSL1, encoded by Cbei_1221.
- gln-L + h2o + prpp -> glu-L + ppi + pram in the cytosol. Glutamine phosphoribosyldiphosphate amidotransferase (EC 2.4.2.14), encoded by Cbei_1056.

Genes: Cbei_1221, Cbei_2082, Cbei_5074, Cbei_1056

Subsystem: Alanine, aspartate and glutamate metabolism /// Purine metabolism